Chloroalkane and chloroalkene degradation in Bacillus tuaregi
Subsystem of 1816695.3 (emmamglass/ProbioticsAndWomensHealth), a genome-scale metabolic model of Bacillus tuaregi. It holds 7 reactions and 12 genes.
The model file names no subsystems; reactions are grouped by the subsystem or pathway that their identifiers have in BiGG, VMH, KEGG or MetaCyc, so a group may be only a fragment of its pathway.
Gene identifiers with a prefix, such as gmc:GY4MC1_3461, appear to be sequence matches in KEGG and can belong to other species.

reaction | equation | compartment | EC | gene rule | PMID
cis-3-Chloro-2-propene-1-ol:NAD+ oxidoreductase | cis-3-Chloro-2-propene-1-ol + NAD <=> cis-3-Chloroallyl aldehyde + NADH + H+ | cytosol | 1.1.1.1 | gmc:GY4MC1_3461 or aamy:GFC30_272 or efl:EF62_0496 or beo:BEH_25310 or btro:FJR70_10400 or baci:B1NLA3E_10145 or aamy:GFC30_353 or agn:AFK25_14395 | -
rxn06890 | H2O + cis-3-Chloroallyl aldehyde => cis-3-Chloroacrylic acid + 3 H+ | cytosol | 1.2.1.3 | bon:A361_12885 | -
Chloroacetaldehyde:NAD+ oxidoreductase | 2-Chloroethanal + H2O + NAD <=> Chloroacetic acid + NADH + 2 H+ | cytosol | 1.2.1.-, 1.2.1.3 | bon:A361_12885 | -
Reduced Ferredoxin:Acetylene Oxidoreductase (Atp-Hydrolysing) | Ethyne + H2O + ATP + H+ + Reducedferredoxin <=> Ethylene + ADP + Phosphate + Oxidizedferredoxin | cytosol | 1.18.6.1 | mvn:Mevan_1152 or rpm:RSPPHO_03138 | -
rxn03790 | PCE + H+ <=> TCE + Cl- | cytosol | 1.97.1.8 | sult:FA592_00015 | -
rxn03792 | H+ + TCE <=> cis-1,2-Dichloroethene + Cl- | cytosol | 1.97.1.8 | sult:FA592_00015 | -
rxn03791 | H+ + TCE <=> trans-1,2-Dichloroethene + Cl- | cytosol | 1.97.1.8 | sult:FA592_00015 | -

Genes: gmc:GY4MC1_3461, aamy:GFC30_272, efl:EF62_0496, beo:BEH_25310, btro:FJR70_10400, baci:B1NLA3E_10145, aamy:GFC30_353, agn:AFK25_14395, bon:A361_12885, mvn:Mevan_1152, rpm:RSPPHO_03138, sult:FA592_00015